Pseudomonas putida KT2440 SEED model (ModelSEED/ProjectNotebooks), a genome-scale metabolic model of Pseudomonas putida KT2440: subsystems with one or two reactions
The model file names no subsystems; reactions are grouped by the subsystem or pathway that their identifiers have in BiGG, VMH, KEGG or MetaCyc, so a group may be only a fragment of its pathway.

D-Alanine metabolism
1. L-Alanine racemase (rxn00283), EC 5.1.1.1
   L-Alanine <-> D-Alanine  (cytosol)
   Genes: peg.5200
2. D-AlanineD-Alanine ligase (ADP-forming) (rxn00851), EC 6.3.2.4
   ATP + 2 D-Alanine <-> ADP + Phosphate + H+ + Ala-Ala  (cytosol)
   Genes: (peg.1328) or (peg.4291)

Aminobenzoate degradation
1. vanillin:NAD oxidoreductase (rxn03969), EC 1.2.1.67
   H2O + NAD + Vanillin -> NADH + 2 H+ + Vanillate  (cytosol)
   Genes: peg.3327
2. vanillate:oxygen oxidoreductase (demethylating) (rxn03586), EC 1.14.13.82
   NADH + O2 + H+ + Vanillate -> H2O + NAD + Formaldehyde + Protocatechuate  (cytosol)
   Genes: peg.3698 and peg.3699

palmitate biosynthesis I (animals and fungi)
1. enoyl-[acyl-carrier-protein] reductase (NADPH) (n-C16:0) (rxn08393), EC 1.3.1.10
   NADPH + H+ + (2E)-Hexadecenoyl-[acp] -> NADP + Palmitoyl-ACP  (cytosol)
   Genes: unknown gene

superpathway of fatty acid biosynthesis initiation (E. coli)
1. Malonyl-ACP decarboxylase (rxn08861), EC 2.3.1.-, 2.3.1.41, 4.1.1.-
   H+ + Malonyl-acyl-carrierprotein- -> CO2 + Acetyl-ACP  (cytosol)
   Genes: peg.4122

superpathway of chorismate metabolism
1. GTP 7,8-8,9-dihydrolase (rxn00299), EC 3.5.4.16
   H2O + GTP -> Formate + H+ + 7,8-Dihydroneopterin 3'-triphosphate  (cytosol)
   Genes: (peg.1808) or (peg.2490)

Fructose and mannose metabolism
1. ATP:D-fructose-1-phosphate 6-phosphotransferase (rxn01492), EC 2.7.1.56
   ATP + D-fructose-1-phosphate <-> ADP + D-fructose-1,6-bisphosphate  (cytosol)
   Genes: peg.785

Glycerophospholipid metabolism
1. sn-Glycerol-3-phosphate:(acceptor) 2-oxidoreductase (rxn00616), EC 1.1.99.5
   FAD + Glycerol-3-phosphate -> Glycerone-phosphate + FADH2  (cytosol)
   Genes: peg.1064
2. sn-Glycerol-3-phosphate:NADP+ 2-oxidoreductase (rxn00612), EC 1.1.1.94
   NADP + Glycerol-3-phosphate <-> NADPH + H+ + Glycerone-phosphate  (cytosol)
   Genes: peg.4116

glycerol degradation I
1. glycerol transport via channel (periplasm) (rxn08658)
   Glycerol [cytosol] <-> Glycerol [perisplam]
   Genes: peg.1067
2. glycerol transport via diffusion (extracellular to periplasm) (rxn08654)
   Glycerol [extracellular] <-> Glycerol [perisplam]
   Genes: (peg.1010) or (peg.1433)

choline-O-sulfate degradation
1. Choline sulfate sulfohydrolase (rxn00756), EC 3.1.6.6
   H2O + Choline sulfate -> Sulfate + H+ + Choline  (cytosol)
   Genes: peg.77

Methane metabolism
1. D-Fructose-1,6-bisphosphate D-glyceraldehyde-3-phosphate-lyase (rxn00786), EC 4.1.2.13
   D-fructose-1,6-bisphosphate <-> Glycerone-phosphate + Glyceraldehyde3-phosphate  (cytosol)
   Genes: peg.4893
2. D-Fructose-1,6-bisphosphate 1-phosphohydrolase (rxn00549), EC 3.1.3.11
   H2O + D-fructose-1,6-bisphosphate -> Phosphate + H+ + D-fructose-6-phosphate  (cytosol)
   Genes: peg.4971

pentose phosphate pathway (oxidative branch) I
1. D-Glucose-6-phosphate:NADP+ 1-oxoreductase (rxn00604), EC 1.1.1.49
   NADP + D-glucose-6-phosphate -> NADPH + H+ + 6-phospho-D-glucono-1-5-lactone  (cytosol)
   Genes: peg.1013

Pentose and glucuronate interconversions
1. UTP:alpha-D-glucose-1-phosphate uridylyltransferase (rxn00213), EC 2.7.7.9
   UTP + Glucose-1-phosphate <-> PPi + UDP-glucose  (cytosol)
   Genes: peg.3781

Streptomycin biosynthesis
1. ATP:D-glucose 6-phosphotransferase (rxn00216), EC 2.7.1.1
   ATP + D-Glucose -> ADP + D-glucose-6-phosphate  (cytosol)
   Genes: peg.1002

pyruvate fermentation to acetate and lactate I
1. pyruvate:NAD+ 2-oxidoreductase (CoA-acetylating) (rxn00154), EC 1.2.4.1
   NAD + CoA + Pyruvate -> NADH + CO2 + Acetyl-CoA  (cytosol)
   Genes: (peg.336 and peg.335 and peg.4134) or (peg.336 and peg.335 and peg.5297)

L-lysine biosynthesis I
1. L-Aspartate-4-semialdehyde hydro-lyase (adding pyruvate and (rxn01644), EC 4.2.1.52
   Pyruvate + L-Aspartate4-semialdehyde -> 2 H2O + H+ + Dihydrodipicolinate  (cytosol)
   Genes: peg.1227

L-lysine degradation X
1. Piperideine dehydrogenase (rxn12742), EC 1.5.1.-
   2 H2O + NAD + Piperideine -> NADH + 2 H+ + 5-Aminopentanoate  (cytosol)
   Genes: unknown gene

Tropane, piperidine and pyridine alkaloid biosynthesis
1. 2-Aminoadipate 6-semialdehyde (rxn01664), EC 1.4.1.18
   H2O + H+ + delta1-Piperideine-6-L-carboxylate <-> 2-Aminoadipate 6-semialdehyde  (cytosol)
   Genes: unknown gene

Butanoate metabolism
1. Maleate cis-trans-isomerase (rxn00803), EC 5.2.1.1
   Maleate <-> Fumarate  (cytosol)
   Genes: unknown gene

Nitrogen metabolism
1. Carbonic acid hydro-lyase (rxn00102), EC 4.2.1.1
   H+ + H2CO3 <-> H2O + CO2  (cytosol)
   Genes: peg.100
2. ammonium-hydroxide:NADP+ oxidoreductase (rxn00568), EC 1.7.1.4
   3 NADH + 5 H+ + Nitrite -> 2 H2O + 3 NAD + NH3  (cytosol)
   Genes: peg.1692 and peg.1693

ATP biosynthesis
1. ATP synthase (four protons for one ATP) (periplasm) (rxn08173), EC 3.6.3.14
   ADP [cytosol] + Phosphate [cytosol] + 4 H+ [perisplam] <-> H2O [cytosol] + ATP [cytosol] + 3 H+ [cytosol]
   Genes: peg.5342 and peg.5343 and peg.5344 and peg.5345 and peg.5346 and peg.5347 and peg.5348 and peg.5349

aerobic respiration I (cytochrome c)
1. NADH dehydrogenase (ubiquinone-8 ) (rxn08975), EC 1.6.5.3
   NADH + H+ + Ubiquinone-8 -> NAD + Ubiquinol-8  (cytosol)
   Genes: peg.617
2. succinate dehydrogenase (irreversible) (rxn09272), EC 1.3.99.1
   Succinate + Ubiquinone-8 -> Fumarate + Ubiquinol-8  (cytosol)
   Genes: peg.4137 and peg.4138 and peg.4139 and peg.4140

(aminomethyl)phosphonate degradation
1. Pyrophosphate phosphohydrolase (rxn00001), EC 3.6.1.1
   H2O + PPi -> 2 Phosphate + 2 H+  (cytosol)
   Genes: peg.531

beta-Alanine metabolism
1. (R)-Pantoate:beta-alanine ligase (AMP-forming) (rxn01791), EC 6.3.2.1
   ATP + beta-Alanine + Pantoate -> PPi + AMP + PAN  (cytosol)
   Genes: peg.4639

Carbon fixation in photosynthetic organisms
1. D-Fructose 6-phosphate:D-glyceraldehyde-3-phosphate glycolaldehyde (rxn00785), EC 2.2.1.1
   D-fructose-6-phosphate + Glyceraldehyde3-phosphate <-> D-Xylulose5-phosphate + D-Erythrose4-phosphate  (cytosol)
   Genes: peg.4898

beta-alanine biosynthesis II
1. Propanoate:CoA ligase (AMP-forming) (rxn00674), EC 6.2.1.17
   ATP + CoA + H+ + Propionate -> PPi + AMP + Propionyl-CoA  (cytosol)
   Genes: peg.2330

2-oxobutanoate degradation I
1. 2-Oxobutanoate dehydrogenase, cytosolic (rxn12777), EC 1.2.7.2
   NAD + CoA + 2-Oxobutyrate -> NADH + CO2 + Propionyl-CoA  (cytosol)
   Genes: unknown gene

superpathway of purine nucleotides de novo biosynthesis II
1. glycinamide ribonucleotide transformylase (rxn04783), EC 2.1.2.-
   ATP + Formate + GAR -> ADP + Phosphate + H+ + N-Formyl-GAR  (cytosol)
   Genes: peg.1445

Sulfur metabolism
1. FMNH2-dependent monooxygenase (methanesulfonate) (rxn08468), EC 1.14.14.34
   O2 + flavin_mononucleotide reduced_C17H22N4O9P + methanesulfonate -> H2O + FMN + Formaldehyde + Sulfite  (cytosol)
   Genes: peg.236
2. hydrogen-sulfide:NADP+ oxidoreductase (rxn00623), EC 1.8.1.2
   3 NADPH + 4 H+ + Sulfite -> 3 H2O + 3 NADP + H2S  (cytosol)
   Genes: peg.2350 and peg.851

Butirosin and neomycin biosynthesis
1. FMNH2:NADP+ oxidoreductase (rxn03975), EC 1.5.1.29
   NADPH + FMN + H+ -> NADP + flavin_mononucleotide reduced_C17H22N4O9P  (cytosol)
   Genes: peg.234

TCA cycle VII (acetate-producers)
1. Malate dehydrogenase (ubiquinone 8 as acceptor) (rxn08900), EC 1.1.99.16
   L-Malate + Ubiquinone-8 -> Oxaloacetate + Ubiquinol-8  (cytosol)
   Genes: (peg.742) or (peg.1241) or (peg.2899)

1,3-dimethylbenzene degradation to 3-methylbenzoate
1. Benzaldehyde dehydrogenase (rxn12781), EC 1.2.1.7
   H2O + NAD + m-Tolualdehyde -> NADH + 2 H+ + m-toluate  (cytosol)
   Genes: pWW0_131

1,4-dimethylbenzene degradation to 4-methylbenzoate
1. Benzaldehyde dehydrogenase (rxn12782), EC 1.2.1.7
   H2O + NAD + p-Tolualdehyde -> NADH + 2 H+ + Toluate  (cytosol)
   Genes: pWW0_131

toluene degradation IV (aerobic) (via catechol)
1. toluene monooxygenase (pWW0) (rxn01852), EC 1.14.15.-
   NADH + O2 + H+ + Toluol -> H2O + NAD + Phenylcarbinol  (cytosol)
   Genes: pWW0_129 and pWW0_130

itaconate biosynthesis I
1. cis-aconitate transport, external (rxn12788)
   cis-Aconitate [extracellular] <-> cis-Aconitate [perisplam]
   Genes: peg.1407

C4 photosynthetic carbon assimilation cycle, NAD-ME type
1. L-alanine transport via diffusion (extracellular to periplasm) (rxn08104)
   L-Alanine [extracellular] <-> L-Alanine [perisplam]
   Genes: unknown gene
2. L-aspartate transport via diffusion (extracellular to periplasm) (rxn08170)
   L-Aspartate [extracellular] <-> L-Aspartate [perisplam]
   Genes: unknown gene

type IV lipoteichoic acid biosynthesis (S. pneumoniae)
1. choline transport via diffusion (extracellular to periplasm) (rxn08214)
   Choline [extracellular] <-> Choline [perisplam]
   Genes: unknown gene

sulfoquinovose degradation V
1. isethionate transport via diffusion (extracellular to periplasm) (rxn08759)
   Isethionate [extracellular] <-> Isethionate [perisplam]
   Genes: peg.232

C4 photosynthetic carbon assimilation cycle, NADP-ME type
1. Malate transport via diffusion (extracellular to periplasm) (rxn08868)
   L-Malate [extracellular] <-> L-Malate [perisplam]
   Genes: unknown gene

L-leucine degradation I
1. 4-Methyl-2-oxopentanoate:NAD+ oxidoreductase (rxn01207), EC 1.2.1.25
   NAD + CoA + 4MOP <-> NADH + CO2 + Isovaleryl-CoA  (cytosol)
   Genes: peg.4345 and peg.4346 and peg.4347 and peg.4348

L-valine degradation I
1. 3-Methyl-2-oxobutanoate:NAD+ oxidoreductase (rxn00899), EC 1.2.1.25
   NAD + CoA + 3-Methyl-2-oxobutanoate -> NADH + CO2 + Isobutyryl-CoA  (cytosol)
   Genes: peg.4345 and peg.4346 and peg.4347 and peg.4348

L-isoleucine degradation I
1. (S)-3-methyl-2-oxopentanoate:NAD+ 2-oxidoreductase (rxn02269), EC 1.2.1.25
   NAD + CoA + 3MOP -> NADH + CO2 + 2-Methylbutyryl-CoA  (cytosol)
   Genes: peg.4345 and peg.4346 and peg.4347 and peg.4348

superpathway of branched chain amino acid biosynthesis
1. ketol-acid reductoisomerase (2-Acetolactate) (rxn08764), EC 1.1.1.86
   NADPH + H+ + 2-Aceto-2-hydroxybutanoate <-> NADP + 2,3-Dihydroxy-3-methylvalerate  (cytosol)
   Genes: peg.4617

superpathway of cytosolic glycolysis (plants), pyruvate dehydrogenase and TCA cycle
1. 2-Oxogluterate dehydrogenase (rxn08094), EC 1.2.1.M9, 1.2.4.2, 1.8.1.4
   NAD + CoA + 2-Oxoglutarate -> NADH + CO2 + Succinyl-CoA  (cytosol)
   Genes: peg.4136 and peg.4135 and peg.4134

Carbon fixation pathways in prokaryotes
1. Succinate:(acceptor) oxidoreductase (rxn00288), EC 1.3.99.1
   FAD + Succinate <-> Fumarate + FADH2  (cytosol)
   Genes: peg.4137 and peg.4138 and peg.4139 and peg.4140